AGORA2 Escherichia coli O104 H4 str H112180280: Phenylpropanoid biosynthesis
Organism: Escherichia coli O104 H4 str H112180280
4 reactions and 2 genes.

1. Coniferyl aldehyde:NADP oxidoreductase (CALDHOR)
   Coniferaldehyde + H2O + NADP+ <=> Ferulate + 2 H+ + NADPH  (cytosol)
   Genes: WP_000173200.1 or GQU_RS0208725

2. Coniferyl aldehyde:NAD oxidoreductase (CALDOR)
   Coniferaldehyde + H2O + NAD+ <=> Ferulate + 2 H+ + NADH  (cytosol)
   Genes: WP_000173200.1 or GQU_RS0208725

3. sinapoyl aldehyde:NADP oxidoreductase (SALDOR)
   H2O + NADP+ + Sinapaldehyde <=> 2 H+ + NADPH + Sinapate  (cytosol)
   Genes: GQU_RS0208725 or WP_000173200.1

4. sinapoyl aldehyde:NAD oxidoreductase (SPLALDOR)
   H2O + NAD+ + Sinapaldehyde <=> 2 H+ + NADH + Sinapate  (cytosol)
   Genes: WP_000173200.1 or GQU_RS0208725